A KEGG organism pathway
Organism: Rickettsia rickettsii Brazil (Prokaryotes > Bacteria > Alphaproteobacteria > Rickettsia)
Genes are placed on KEGG's reference pathway by orthology. The organism may not use every step.

Reactions:
* Stearoyl-CoA => Oleoyl-CoA. Stearoyl-CoA + 2 Ferrocytochrome b5 + Oxygen + 2 H+ <=> Oleoyl-CoA + 2 Ferricytochrome b5 + 2 H2O (R02222, EC 1.14.19.1). Catalysed by stearoyl-CoA desaturase (Delta-9 desaturase): RPN_06515.
* Palmitoyl-CoA => Palmitoleoyl-CoA. Palmitoyl-CoA + 2 Ferrocytochrome b5 + Oxygen + 2 H+ <=> Palmitoleoyl-CoA + 2 Ferricytochrome b5 + 2 H2O (R12173, EC 1.14.19.1). Catalysed by stearoyl-CoA desaturase (Delta-9 desaturase): RPN_06515.

This pathway is Biosynthesis of unsaturated fatty acids - Rickettsia rickettsii Brazil.
KEGG pathway rrb01040
Class: Metabolism > Lipid metabolism
